Glycolysis / Gluconeogenesis in an organism or community that the file does not name
Subsystem of Pseudomonas_E_qingdaonensis_S29_bc29__testmultiplegenomes.RAST.fbamodel (TheMEMOLab/SalmonMicrobialGenomeAtlas_SMGA), a genome-scale metabolic model of an organism or community that the file does not name. It holds 18 reactions and 57 genes.
The model file names no subsystems; reactions are grouped by the subsystem or pathway that their identifiers have in BiGG, VMH, KEGG or MetaCyc, so a group may be only a fragment of its pathway.

- ATP + Oxaloacetate -> ADP + CO2 + Phosphoenolpyruvate in the cytosol_0. ATP oxaloacetate carboxy lyase transphosphorylatingphosphoenolpyruvate forming (EC 4.1.1.49), encoded by Pseudomonas_E_qingdaonensis_S29_bc29__testmultiplegenomes.RAST.CDS.4493 or Pseudomonas_E_qingdaonensis_S29_bc29__testmultiplegenomes.RAST.CDS.4492.
- ADP + Phosphoenolpyruvate + H+ -> ATP + Pyruvate in the cytosol_0. ATP pyruvate 2 O phosphotransferase (EC 2.7.1.40), encoded by Pseudomonas_E_qingdaonensis_S29_bc29__testmultiplegenomes.RAST.CDS.2762 or Pseudomonas_E_qingdaonensis_S29_bc29__testmultiplegenomes.RAST.CDS.2763 or Pseudomonas_E_qingdaonensis_S29_bc29__testmultiplegenomes.RAST.CDS.6118 or Pseudomonas_E_qingdaonensis_S29_bc29__testmultiplegenomes.RAST.CDS.6119.
- NAD + L-Lactate <-> NADH + Pyruvate + H+ in the cytosol_0. (S)-Lactate:NAD+ oxidoreductase (EC 1.1.1.27), encoded by Pseudomonas_E_qingdaonensis_S29_bc29__testmultiplegenomes.RAST.CDS.5763 or Pseudomonas_E_qingdaonensis_S29_bc29__testmultiplegenomes.RAST.CDS.5762.
- Pyruvate + TPP + H+ -> CO2 + 2-Hydroxyethyl-ThPP in the cytosol_0. pyruvate thiamin diphosphate acetaldehydetransferase decarboxylating (EC 1.2.4.1, 2.2.1.6, 4.1.1.1), encoded by (Pseudomonas_E_qingdaonensis_S29_bc29__testmultiplegenomes.RAST.CDS.5843 and (Pseudomonas_E_qingdaonensis_S29_bc29__testmultiplegenomes.RAST.CDS.5842 or Pseudomonas_E_qingdaonensis_S29_bc29__testmultiplegenomes.RAST.CDS.5841)) or Pseudomonas_E_qingdaonensis_S29_bc29__testmultiplegenomes.RAST.CDS.5966 or (Pseudomonas_E_qingdaonensis_S29_bc29__testmultiplegenomes.RAST.CDS.5363 or Pseudomonas_E_qingdaonensis_S29_bc29__testmultiplegenomes.RAST.CDS.1355 or Pseudomonas_E_qingdaonensis_S29_bc29__testmultiplegenomes.RAST.CDS.6019 or Pseudomonas_E_qingdaonensis_S29_bc29__testmultiplegenomes.RAST.CDS.1358 or Pseudomonas_E_qingdaonensis_S29_bc29__testmultiplegenomes.RAST.CDS.5364 or Pseudomonas_E_qingdaonensis_S29_bc29__testmultiplegenomes.RAST.CDS.6017 or Pseudomonas_E_qingdaonensis_S29_bc29__testmultiplegenomes.RAST.CDS.6016 or Pseudomonas_E_qingdaonensis_S29_bc29__testmultiplegenomes.RAST.CDS.6018 or Pseudomonas_E_qingdaonensis_S29_bc29__testmultiplegenomes.RAST.CDS.1356).
- Lipoamide + 2-Hydroxyethyl-ThPP -> TPP + S-Acetyldihydrolipoamide in the cytosol_0. 2-(alpha-Hydroxyethyl)thiamine diphosphate:lipoamide (EC 1.2.4.1), encoded by Pseudomonas_E_qingdaonensis_S29_bc29__testmultiplegenomes.RAST.CDS.6016 or Pseudomonas_E_qingdaonensis_S29_bc29__testmultiplegenomes.RAST.CDS.6017 or Pseudomonas_E_qingdaonensis_S29_bc29__testmultiplegenomes.RAST.CDS.6018 or Pseudomonas_E_qingdaonensis_S29_bc29__testmultiplegenomes.RAST.CDS.1356 or Pseudomonas_E_qingdaonensis_S29_bc29__testmultiplegenomes.RAST.CDS.1355 or Pseudomonas_E_qingdaonensis_S29_bc29__testmultiplegenomes.RAST.CDS.5363 or Pseudomonas_E_qingdaonensis_S29_bc29__testmultiplegenomes.RAST.CDS.1358 or Pseudomonas_E_qingdaonensis_S29_bc29__testmultiplegenomes.RAST.CDS.6019 or Pseudomonas_E_qingdaonensis_S29_bc29__testmultiplegenomes.RAST.CDS.5364.
- CoA + S-Acetyldihydrolipoamide -> Acetyl-CoA + Dihydrolipoamide in the cytosol_0. acetyl-CoA:enzyme N6-(dihydrolipoyl)lysine S-acetyltransferase (EC 2.3.1.12), encoded by Pseudomonas_E_qingdaonensis_S29_bc29__testmultiplegenomes.RAST.CDS.5362.
- 2-Hydroxyethyl-ThPP -> TPP + Acetaldehyde in the cytosol_0. rxn00544 (EC 4.1.1.1), encoded by Pseudomonas_E_qingdaonensis_S29_bc29__testmultiplegenomes.RAST.CDS.5966.
- H2O + NAD + Acetaldehyde -> NADH + Acetate + 2 H+ in the cytosol_0. Acetaldehyde:NAD+ oxidoreductase (EC 1.2.1.3, 1.2.1.5), encoded by Pseudomonas_E_qingdaonensis_S29_bc29__testmultiplegenomes.RAST.CDS.2860 or Pseudomonas_E_qingdaonensis_S29_bc29__testmultiplegenomes.RAST.CDS.5649 or Pseudomonas_E_qingdaonensis_S29_bc29__testmultiplegenomes.RAST.CDS.5648 or Pseudomonas_E_qingdaonensis_S29_bc29__testmultiplegenomes.RAST.CDS.5025 or Pseudomonas_E_qingdaonensis_S29_bc29__testmultiplegenomes.RAST.CDS.2421 or Pseudomonas_E_qingdaonensis_S29_bc29__testmultiplegenomes.RAST.CDS.5647 or Pseudomonas_E_qingdaonensis_S29_bc29__testmultiplegenomes.RAST.CDS.1775 or Pseudomonas_E_qingdaonensis_S29_bc29__testmultiplegenomes.RAST.CDS.3241 or Pseudomonas_E_qingdaonensis_S29_bc29__testmultiplegenomes.RAST.CDS.5226 or Pseudomonas_E_qingdaonensis_S29_bc29__testmultiplegenomes.RAST.CDS.1011.
- ATP + CoA + Acetate -> PPi + AMP + Acetyl-CoA + H+ in the cytosol_0. Acetate:CoA ligase (AMP-forming) (EC 6.2.1.1), encoded by Pseudomonas_E_qingdaonensis_S29_bc29__testmultiplegenomes.RAST.CDS.2429 or (Pseudomonas_E_qingdaonensis_S29_bc29__testmultiplegenomes.RAST.CDS.5812 or Pseudomonas_E_qingdaonensis_S29_bc29__testmultiplegenomes.RAST.CDS.2932 or Pseudomonas_E_qingdaonensis_S29_bc29__testmultiplegenomes.RAST.CDS.2933).
- NAD + Ethanol <-> NADH + H+ + Acetaldehyde in the cytosol_0. Ethanol:NAD+ oxidoreductase (EC 1.1.1.1, 1.1.1.71), encoded by Pseudomonas_E_qingdaonensis_S29_bc29__testmultiplegenomes.RAST.CDS.1353 or Pseudomonas_E_qingdaonensis_S29_bc29__testmultiplegenomes.RAST.CDS.2419 or Pseudomonas_E_qingdaonensis_S29_bc29__testmultiplegenomes.RAST.CDS.5739 or Pseudomonas_E_qingdaonensis_S29_bc29__testmultiplegenomes.RAST.CDS.2420 or Pseudomonas_E_qingdaonensis_S29_bc29__testmultiplegenomes.RAST.CDS.2274 or Pseudomonas_E_qingdaonensis_S29_bc29__testmultiplegenomes.RAST.CDS.1774 or Pseudomonas_E_qingdaonensis_S29_bc29__testmultiplegenomes.RAST.CDS.1553.
- H2O + NADP + Acetaldehyde -> NADPH + Acetate + 2 H+ in the cytosol_0. Acetaldehyde:NADP+ oxidoreductase (EC 1.2.1.3, 1.2.1.4, 1.2.1.5), encoded by Pseudomonas_E_qingdaonensis_S29_bc29__testmultiplegenomes.RAST.CDS.5064.
- 2-Phospho-D-glycerate <-> H2O + Phosphoenolpyruvate in the cytosol_0. 2 phospho D glycerate hydro lyase phosphoenolpyruvate forming (EC 4.2.1.11), encoded by Pseudomonas_E_qingdaonensis_S29_bc29__testmultiplegenomes.RAST.CDS.3278.
- 2-Phospho-D-glycerate <-> 3-Phosphoglycerate in the cytosol_0. 2-Phospho-D-glycerate 2,3-phosphomutase (EC 5.4.2.1, 5.4.2.11, 5.4.2.12), encoded by Pseudomonas_E_qingdaonensis_S29_bc29__testmultiplegenomes.RAST.CDS.4390 or Pseudomonas_E_qingdaonensis_S29_bc29__testmultiplegenomes.RAST.CDS.4391.
- ATP + 3-Phosphoglycerate <-> ADP + 1,3-Bisphospho-D-glycerate in the cytosol_0. ATP:3-phospho-D-glycerate 1-phosphotransferase (EC 2.7.2.3), encoded by Pseudomonas_E_qingdaonensis_S29_bc29__testmultiplegenomes.RAST.CDS.4273 or Pseudomonas_E_qingdaonensis_S29_bc29__testmultiplegenomes.RAST.CDS.4272.
- NAD + Phosphate + Glyceraldehyde3-phosphate <-> NADH + H+ + 1,3-Bisphospho-D-glycerate in the cytosol_0. D-Glyceraldehyde-3-phosphate:NAD+ oxidoreductase(phosphorylating) (EC 1.2.1.12, 1.2.1.59), encoded by Pseudomonas_E_qingdaonensis_S29_bc29__testmultiplegenomes.RAST.CDS.3475.
- NADPH + H+ + 1,3-Bisphospho-D-glycerate -> NADP + Phosphate + Glyceraldehyde3-phosphate in the cytosol_0. D-Glyceraldehyde-3-phosphate:NADP+ oxidoreductase(phosphorylating) (EC 1.2.1.13, 1.2.1.59), encoded by Pseudomonas_E_qingdaonensis_S29_bc29__testmultiplegenomes.RAST.CDS.611 or Pseudomonas_E_qingdaonensis_S29_bc29__testmultiplegenomes.RAST.CDS.612.
- Glyceraldehyde3-phosphate <-> Glycerone-phosphate in the cytosol_0. D glyceraldehyde 3 phosphate aldose ketose isomerase (EC 5.3.1.1), encoded by Pseudomonas_E_qingdaonensis_S29_bc29__testmultiplegenomes.RAST.CDS.5792.
- Glucose-1-phosphate <-> D-glucose-6-phosphate in the cytosol_0. alpha-D-Glucose 1-phosphate 1,6-phosphomutase (EC 5.4.2.2, 5.4.2.5), encoded by Pseudomonas_E_qingdaonensis_S29_bc29__testmultiplegenomes.RAST.CDS.2043 or Pseudomonas_E_qingdaonensis_S29_bc29__testmultiplegenomes.RAST.CDS.5010 or Pseudomonas_E_qingdaonensis_S29_bc29__testmultiplegenomes.RAST.CDS.2044 or Pseudomonas_E_qingdaonensis_S29_bc29__testmultiplegenomes.RAST.CDS.5011.